De Novo Triacylglycerol Biosynthesis TG(18:2(9Z,12Z)/20:3(8Z,11Z,14Z)/20:4(5Z,8Z,11Z,14Z)) (SMP0066767, PW067777)

Organism: Mus musculus
Category: Metabolic

Summary
A triglyceride (TG, triacylglycerol, TAG, or triacylglyceride) is an ester derived from glycerol and three fatty acids. Triglycerides are the main constituents of body fat in humans and other animals, as well as vegetable fat. They are also present in the blood to enable the bidirectional transference of adipose fat and blood glucose from the liver, and are a major component of human skin oils (Wikipedia). De novo biosynthesis of triglycerides is also known as the phosphatidic acid pathway, and it is mainly associated with the liver and adipose tissue. All membrane-localized enzymes are coloured dark green in the image. First, dihydroxyacetone phosphate (or glycerone phosphate) from glycolysis is used by the cytosolic enzyme glycerol-3-phosphate dehydrogenase [NAD(+)] to synthesize sn-glycerol 3-phosphate. Second, the mitochondrial outer membrane enzyme glycerol-3-phosphate acyltransferase esterifies an acyl-group to the sn-1 position of sn-glycerol 3-phosphate to form 1-acyl-sn-glycerol 3-phosphate (lysophosphatidic acid or LPA). The next three steps are localized to the endoplasmic reticulum membrane. The enzyme 1-acyl-sn-glycerol-3-phosphate acyltransferase converts LPA into phosphatidic acid (1,2-diacyl-sn-glycerol 3-phosphate) by esterifying an acyl-group to the sn-2 position of the glycerol backbone. Next, magnesium-dependent phosphatidate phosphatase catalyzes the conversion of phosphatidic acid into diacylglycerol. Last, the enzyme diacylglycerol O-acyltransferase synthesizes triacylglycerol from diacylglycerol and a fatty acyl-CoA.

Reactions
1. NADH + Dihydroxyacetone phosphate + Hydrogen Ion => NAD + Glycerol 3-phosphate; catalysed by Glycerol-3-phosphate dehydrogenase [NAD(+)], cytoplasmic (Gpd1)
2. Linoleoyl-CoA + Glycerol 3-phosphate => Coenzyme A + LPA(18:2(9Z,12Z)/0:0); catalysed by Glycerol-3-phosphate acyltransferase 1, mitochondrial (Gpam)
3. Transport: LPA(18:2(9Z,12Z)/0:0) [Mitochondrial Outer Membrane] => LPA(18:2(9Z,12Z)/0:0) [Endoplasmic Reticulum Membrane]
4. LPA(18:2(9Z,12Z)/0:0) + Dihomo-gamma-Linolenoyl-CoA => Coenzyme A + PA(18:2(9Z,12Z)/20:3(8Z,11Z,14Z)); catalysed by 1-acyl-sn-glycerol-3-phosphate acyltransferase beta (Agpat2)
5. Water + PA(18:2(9Z,12Z)/20:3(8Z,11Z,14Z)) => DG(18:2(9Z,12Z)/20:3(8Z,11Z,14Z)/0:0) + Phosphate; catalysed by Phosphatidate phosphatase LPIN1 (Lpin1)
6. Arachidonyl-CoA + DG(18:2(9Z,12Z)/20:3(8Z,11Z,14Z)/0:0) => Coenzyme A + TG(18:2(9Z,12Z)/20:3(8Z,11Z,14Z)/20:4(5Z,8Z,11Z,14Z)); catalysed by Diacylglycerol O-acyltransferase 1 (Dgat1)

Linked pathways
Glycolysis via Dihydroxyacetone phosphate

Proteins
Diacylglycerol O-acyltransferase 1 (Dgat1, Q9Z2A7); Glycerol-3-phosphate acyltransferase 1, mitochondrial (Gpam, Q61586); Phosphatidate phosphatase LPIN1 (Lpin1, Q91ZP3); 1-acyl-sn-glycerol-3-phosphate acyltransferase beta (Agpat2, Q8K3K7); Glycerol-3-phosphate dehydrogenase [NAD(+)], cytoplasmic (Gpd1, P13707)

Metabolites
Arachidonyl-CoA; Coenzyme A; DG(18:2(9Z,12Z)/20:3(8Z,11Z,14Z)/0:0); Dihomo-gamma-Linolenoyl-CoA; Dihydroxyacetone phosphate; Glycerol 3-phosphate; Hydrogen Ion; LPA(18:2(9Z,12Z)/0:0); Linoleoyl-CoA; NAD; NADH; PA(18:2(9Z,12Z)/20:3(8Z,11Z,14Z)); Phosphate; TG(18:2(9Z,12Z)/20:3(8Z,11Z,14Z)/20:4(5Z,8Z,11Z,14Z)); Water